Staphylococcus aureus subsp. aureus MRSA252 SEED model (ModelSEED/ProjectNotebooks), a genome-scale metabolic model of Staphylococcus aureus subsp. aureus MRSA252: subsystems with one or two reactions

- L-Threonine <-> Glycine + Acetaldehyde in the cytosol. L-Threonine acetaldehyde-lyase (EC 4.1.2.5), encoded by peg.1250.
- Acetyl-CoA + Glycine <-> CoA + L-2-Amino-acetoacetate in the cytosol. Succinyl-CoA:glycine C-succinyl-transferase(decarboxylating) (EC 2.3.1.29), encoded by peg.527.
Subsystem: Threonine degradation

- NAD + (S)-3-Hydroxybutyryl-CoA <-> NADH + H+ + Acetoacetyl-CoA in the cytosol. (S)-3-Hydroxybutanoyl-CoA:NAD+ oxidoreductase (EC 1.1.1.35), encoded by (peg.2304) or (peg.212).
Subsystem: Acetyl-CoA fermentation to Butyrate

- H2O + UDP-N-acetylglucosamine <-> UDP + N-Acetyl-D-mannosamine in the cytosol. UDP-N-acetyl-D-glucosamine 2-epimerase (EC 5.1.3.14), encoded by (peg.2076) or (peg.145).
- ATP + N-Acetyl-D-mannosamine <-> ADP + N-Acetylmannosamine 6-phosphate in the cytosol. ATP:N-acyl-D-mannosamine 6-phosphotransferase (EC 2.7.1.60), encoded by peg.295.
Subsystem: CMP-N-acetylneuraminate Biosynthesis

- NAD + BDOH <-> NADH + H+ + ACTN in the cytosol. (R,R)-Butane-2,3-diol:NAD+ oxidoreductase (EC 1.1.1.4), encoded by peg.116.
- NAD + ACTN <-> NADH + H+ + DTYL in the cytosol. Acetoin:NAD+ oxidoreductase (EC 1.1.1.5), encoded by peg.116.
Subsystem: Acetoin, butanediol metabolism

- Phosphoenolpyruvate + Glycerone <-> Pyruvate + Glycerone-phosphate in the cytosol. Phosphoenolpyruvate:glycerone phosphotransferase (EC 2.7.1.121), encoded by peg.627.
Subsystem: Dihydroxyacetone kinases

- Acetyl-CoA + Maltose -> CoA + Acetyl-maltose in the cytosol. Acetyl-CoA:maltose O-acetyltransferase (EC 2.3.1.79), encoded by peg.2497.
- H2O + Maltose <-> 2 D-Glucose in the cytosol. alpha-D-Glucoside glucohydrolase (EC 3.2.1.20), encoded by peg.1499.
Subsystem: Maltose and Maltodextrin Utilization

- ATP + meso-2,6-Diaminopimelate + UDP-N-acetylmuramoyl-L-alanyl-D-glutamate -> ADP + Phosphate + H+ + UDP-N-acetylmuramoyl-L-alanyl-D-gamma-glutamyl-meso-2-6-diaminopimelate in the cytosol. UDP-N-acetylmuramoyl-L-alanyl-D-glutamate:meso-2,6- (EC 6.3.2.13), encoded by peg.924.
Subsystem: Methicillin resistance in Staphylococci

- NAD + D-mannitol-1-phosphate <-> NADH + H+ + D-fructose-6-phosphate in the cytosol. D-Mannitol-1-phosphate:NAD+ 5-oxidoreductase (EC 1.1.1.17), encoded by peg.2122.
Subsystem: Mannitol Utilization

- H2O + NAD + D-Erythrose4-phosphate <-> NADH + 2 H+ + 4-Phosphoerythronate in the cytosol. D-erythrose 4-phosphate:NAD+ oxidoreductase (EC 1.2.1.72), encoded by peg.773.
- 3 H2O + Phosphate + Pyridoxal phosphate + L-Glutamate + 2 H+ -> L-Glutamine + Glyceraldehyde3-phosphate + D-Ribulose5-phosphate in the cytosol. rxn05144, encoded by peg.495.
Subsystem: Pyridoxin (Vitamin B6) Biosynthesis

- L-Lysine + H+ -> CO2 + Cadaverine in the cytosol. L-Lysine carboxy-lyase (EC 4.1.1.18), encoded by peg.455.
Subsystem: Lysine degradation

- NAD + Galactitol 1-phosphate <-> NADH + H+ + D-Tagatose 6-phosphate in the cytosol. Galactitol-1-phosphate:NAD oxidoreductase (EC 1.1.1.251), encoded by peg.229.
- ATP + D-Tagatose 6-phosphate <-> ADP + D-Tagatose 1,6-biphosphate in the cytosol. ATP:D-tagatose-6-phosphate 1-phosphotransferase (EC 2.7.1.11), encoded by (peg.2671) or (peg.2154).
Subsystem: D-Tagatose and Galactitol Utilization

- L-Arginine + H+ -> CO2 + Agmatine in the cytosol. L-Arginine carboxy-lyase (EC 4.1.1.19), encoded by peg.455.
- H2O + 5-Methylthioadenosine <-> Adenine + 5-Methylthio-D-ribose in the cytosol. Methylthioadenosine methylthioribohydrolase (EC 3.2.2.9), encoded by peg.1588.
Subsystem: Polyamine Metabolism

- NAD + L-Proline <-> NADH + H+ + 1-Pyrroline-5-carboxylate in the cytosol. L-Proline:NAD+ 5-oxidoreductase (EC 1.5.1.2), encoded by peg.1495.
- NADP + L-Proline <-> NADPH + H+ + 1-Pyrroline-5-carboxylate in the cytosol. L-Proline:NADP+ 5-oxidoreductase (EC 1.5.1.2), encoded by peg.1495.
Subsystem: Proline Synthesis

- ATP + D-fructose-1-phosphate <-> ADP + D-fructose-1,6-bisphosphate in the cytosol. ATP:D-fructose-1-phosphate 6-phosphotransferase (EC 2.7.1.56), encoded by (peg.698) or (peg.2154).
Subsystem: Fructose utilization

- ATP + CoA + Acetate + H+ <-> PPi + AMP + Acetyl-CoA in the cytosol. Acetate:CoA ligase (AMP-forming) (EC 6.2.1.1), encoded by (peg.2546) or (peg.1714).
Subsystem: Protein Acetylation and Deacetylation in Bacteria

- CTP + Glycerol-3-phosphate <-> PPi + CDPglycerol in the cytosol. CTP:sn-glycerol-3-phosphate cytidylyltransferase (EC 2.7.7.39), encoded by peg.616.
- H2O + Bactoprenyl diphosphate -> Phosphate + H+ + Undecaprenylphosphate in the cytosol. Undecaprenyl-diphosphate phosphohydrolase (EC 3.6.1.27), encoded by peg.682.
Subsystem: Teichoic and lipoteichoic acids biosynthesis

- PPi + Propinol adenylate -> ATP + H+ + Propionate in the cytosol. Propanoate:CoA ligase (AMP-forming) (EC 6.2.1.1), encoded by (peg.2546) or (peg.1714).
- CoA + Propinol adenylate -> AMP + Propionyl-CoA in the cytosol. Propinol adenylate:CoA ligase (AMP-forming) (EC 6.2.1.1), encoded by (peg.2546) or (peg.1714).
Subsystem: Methylcitrate cycle

- Glycine + H+ + Lipoylprotein -> CO2 + S-Aminomethyldihydrolipoylprotein in the cytosol. glycine:lipoylprotein oxidoreductase (decarboxylating and (EC 1.4.4.2), encoded by peg.1526.
- Tetrahydrofolate + S-Aminomethyldihydrolipoylprotein -> NH3 + 5-10-Methylenetetrahydrofolate + Dihydrolipolprotein in the cytosol. S-aminomethyldihydrolipoylprotein:(6S)-tetrahydrofolate (EC 2.1.2.10), encoded by (peg.808 and peg.1528) or (peg.303 and peg.1528).
Subsystem: Glycine cleavage system

- 2 O2- -> O2 + H2O2 in the cytosol. Superoxide:superoxide oxidoreductase (EC 1.15.1.1), encoded by (peg.1544) or (peg.123).
- 2 H2O2 -> 2 H2O + O2 in the cytosol. hydrogen-peroxide:hydrogen-peroxide oxidoreductase (EC 1.11.1.6), encoded by peg.1268.
Subsystem: Protection from Reactive Oxygen Species

- H2O + NAD + L-Lactaldehyde <-> NADH + 2 H+ + L-Lactate in the cytosol. (S)-lactaldehyde:NAD+ oxidoreductase (EC 1.2.1.22), encoded by peg.157.
- H2O + (R)-S-Lactoylglutathione -> GSH + H+ + D-Lactate in the cytosol. S-(2-Hydroxyacyl)glutathione hydrolase (EC 3.1.2.6), encoded by peg.1536.
Subsystem: Methylglyoxal Metabolism

- H2O + N-Acetyl-D-glucosamine 6-phosphate <-> Acetate + D-Glucosamine phosphate in the cytosol. N-Acetyl-D-glucosamine-6-phosphate amidohydrolase (EC 3.5.1.25), encoded by peg.700.
Subsystem: Chitin and N-acetylglucosamine utilization

- CoA + 2-Oxobutyrate <-> Formate + Propionyl-CoA in the cytosol. Acetyl-CoA:formate C-acetyltransferase (EC 2.3.1.54), encoded by peg.205.
- ATP + H+ + Propionate <-> ADP + Propionyl phosphate in the cytosol. ATP:acetate phosphotransferase (EC 2.7.2.1), encoded by peg.1693.
Subsystem: Threonine anaerobic catabolism gene cluster

- ATP + D-fructose-6-phosphate <-> ADP + D-fructose-1,6-bisphosphate in the cytosol. ATP:D-fructose-6-phosphate 1-phosphotransferase (EC 2.7.1.11), encoded by peg.2671.
Subsystem: Hexitol degradation

- Sedoheptulose 1,7-bisphosphate <-> Glycerone-phosphate + D-Erythrose4-phosphate in the cytosol. Sedoheptulose 1,7-bisphosphate D-glyceraldehyde-3-phosphate-lyase (EC 4.1.2.13), encoded by peg.2090.
Subsystem: Calvin-Benson cycle

- H+ + ALCTT -> CO2 + ACTN in the cytosol. 2-Acetolactate carboxy-lyase (EC 4.1.1.5), encoded by (peg.2167) or (peg.2538).
Subsystem: Murein hydrolase regulation and cell death

- ATP + L-Glutamate + H+ + tRNA-Glu -> PPi + AMP + L-Glutamyl-tRNA-Glu in the cytosol. L-Glutamate:tRNA(Glu) ligase (AMP-forming) (EC 6.1.1.17), encoded by peg.504.
Subsystem: Glu-tRNA(Gln) transamidation

- H2O + NADP + Betaine aldehyde <-> NADPH + 2 H+ + BET in the cytosol. p-Cumic alcohol:NADP+ oxidoreductase (EC 1.2.1.8), encoded by peg.2550.
- H2O + NAD + Betaine aldehyde <-> NADH + 2 H+ + BET in the cytosol. p-cumic alcohol:NAD+ oxidoreductase (EC 1.2.1.8), encoded by peg.2550.
Subsystem: Choline and Betaine Uptake and Betaine Biosynthesis

- Chorismate -> Prephenate in the cytosol. Chorismate pyruvatemutase (EC 5.4.99.5), encoded by peg.1629.
- H+ + Prephenate -> H2O + CO2 + Phenylpyruvate in the cytosol. Prephenate hydro-lyase (decarboxylating) (EC 4.2.1.51), encoded by peg.1898.
Subsystem: Phenylalanine synthesis

- ATP + D-Ribose <-> ADP + ribose-5-phosphate in the cytosol. ATP:D-ribose 5-phosphotransferase (EC 2.7.1.15), encoded by peg.252.
- ribose-5-phosphate <-> D-Ribulose5-phosphate in the cytosol. D-Ribose-5-phosphate ketol-isomerase (EC 5.3.1.6), encoded by peg.2291.
Subsystem: D-ribose utilization

- Isopentenyldiphosphate + DMAPP -> PPi + Geranyldiphosphate in the cytosol. Dimethylallyl-diphosphate:isopentenyl-diphosphate (EC 2.5.1.1), encoded by peg.1513.
- Isopentenyldiphosphate + Geranyldiphosphate -> PPi + Farnesyldiphosphate in the cytosol. Geranyl-diphosphate:isopentenyl-diphosphate geranyltrans-transferase (EC 2.5.1.1), encoded by peg.1513.
Subsystem: Isoprenoid Biosynthesis

- NAD + D-Lactate <-> NADH + Pyruvate + H+ in the cytosol. (R)-Lactate:NAD+ oxidoreductase (EC 1.1.1.28), encoded by peg.2468.
- NAD + L-Lactate <-> NADH + Pyruvate + H+ in the cytosol. (S)-Lactate:NAD+ oxidoreductase (EC 1.1.1.27), encoded by (peg.2539) or (peg.222).
Subsystem: Fermentations: Lactate

- D-mannose-6-phosphate <-> D-fructose-6-phosphate in the cytosol. D-Mannose-6-phosphate ketol-isomerase (EC 5.3.1.8), encoded by (peg.2579) or (peg.2108).
- D-mannose-6-phosphate <-> D-Mannose1-phosphate in the cytosol. D-Mannose 6-phosphate 1,6-phosphomutase (EC 5.4.2.8), encoded by peg.2441.
Subsystem: Mannose Metabolism

- 3 NADPH + 4 H+ + Sulfite -> 3 H2O + 3 NADP + H2S in the cytosol. hydrogen-sulfide:NADP+ oxidoreductase (EC 1.8.1.2), encoded by peg.2557.
Subsystem: Inorganic Sulfur Assimilation

- UDP-glucose <-> UDP-galactose in the cytosol. UDPglucose 4-epimerase (EC 5.1.3.2), encoded by peg.118.
Subsystem: N-linked Glycosylation in Bacteria

- ATP + GLCN <-> ADP + 6-Phospho-D-gluconate in the cytosol. ATP:D-Gluconate 6-phosphotransferase (EC 2.7.1.12), encoded by peg.2448.
Subsystem: D-gluconate and ketogluconates metabolism

- ATP + 5-Formyltetrahydrofolate -> ADP + Phosphate + 5-10-Methenyltetrahydrofolate in the cytosol. 5-Formyltetrahydrofolate cyclo-ligase (ADP-forming) (EC 6.3.3.2), encoded by peg.1541.
Subsystem: One-carbon metabolism by tetrahydropterines

- S-Adenosyl-L-methionine + 2-Octaprenyl-6-methoxy-1,4-benzoquinone -> S-Adenosyl-homocysteine + H+ + 2-Octaprenyl-3-methyl-6-methoxy-1,4-benzoquinone in the cytosol. rxn03397 (EC 2.1.1.-), encoded by (peg.1400) or (peg.251).
Subsystem: Ubiquinone Biosynthesis

- H2O + Trehalose 6-phosphate <-> D-Glucose + D-glucose-6-phosphate in the cytosol. alpha,alpha-Trehalose-6-phosphate phosphoglucohydrolase (EC 3.2.1.93), encoded by peg.446.
Subsystem: Trehalose Uptake and Utilization

- H2O + Isochorismate -> Pyruvate + 2,3-Dihydro-2,3-dihydroxybenzoate_C7H7O4 in the cytosol. Isochorismate pyruvate-hydrolase (EC 3.3.2.1), encoded by peg.2582.
Subsystem: Siderophore enterobactin biosynthesis and ferric enterbactin transport

- H2O + 5-10-Methenyltetrahydrofolate <-> H+ + 10-Formyltetrahydrofolate in the cytosol. 5,10-Methenyltetrahydrofolate 5-hydrolase(decyclizing) (EC 3.5.4.9), encoded by peg.969.
Subsystem: Serine-glyoxylate cycle

- Phosphate + H+ + Propionyl-CoA <-> CoA + Propionyl phosphate in the cytosol. acetyl-CoA:phosphate acetyltransferase (EC 2.3.1.8), encoded by peg.565.
Subsystem: Propanediol utilization

- FAD + Succinate <-> Fumarate + FADH2 in the cytosol. Succinate:(acceptor) oxidoreductase (EC 1.3.99.1), encoded by peg.1052 and peg.1053 and peg.1054 and peg.1052 and peg.1052 and peg.1053.
Subsystem: Succinate dehydrogenase

- NAD + Precorrin 2 <-> NADH + H+ + Sirohydrochlorin in the cytosol. S-Adenosyl-L-methionine:uroporphyrin-III C-methyltransferase (EC 1.3.1.76), encoded by peg.2556.
Subsystem: Coenzyme B12 biosynthesis

- NAD + Prephenate -> NADH + CO2 + p-hydroxyphenylpyruvate in the cytosol. Prephenate:NAD+ oxidoreductase(decarboxylating) (EC 1.3.1.12), encoded by peg.1301.
Subsystem: Chorismate Synthesis

- 2,4-Dihydroxyhept-2-enedioate -> Pyruvate + 4-Oxobutanoate in the cytosol. rxn01203 (EC 4.1.2.-), encoded by peg.112.
Subsystem: Aromatic amino acid degradation

- H2O + 2 H+ + Urea -> CO2 + 2 NH3 in the cytosol. Urea amidohydrolase (EC 3.5.1.5), encoded by peg.2244 and peg.2245 and peg.2244 and peg.2244 and peg.2245 and peg.2246.
Subsystem: Urea decomposition